Path2Models BMID000000141681: Carbon fixation in photosynthetic organisms
Organism: Thermoanaerobacterium xylanolyticum (strain ATCC 49914 / DSM 7097 / LX-11)
17 reactions and 15 genes.
The model assigns no subsystems; reactions are grouped by the KEGG pathway of their KEGG reaction, so a group may be only a fragment of its pathway. Arrows are two-way because the pipeline did not curate directions.

1. D-fructose-1,6-bisphosphate D-glyceraldehyde-3-phosphate-lyase (glycerone-phosphate-forming), EC 4.1.2.13
   D-fructofuranose 1,6-bisphosphate(4-) ⇌ D-glyceraldehyde 3-phosphate + glycerone phosphate  (intracellular)
   Genes: Thexy_2204

2. D-glyceraldehyde-3-phosphate:NAD+ oxidoreductase (phosphorylating), EC 1.2.1.12, 1.2.1.13, 1.2.1.59
   H(+) + NADH(2-) + 3-phosphonato-D-glyceroyl phosphate(4-) ⇌ D-glyceraldehyde 3-phosphate + NAD(+) + phosphate  (intracellular)
   Genes: Thexy_0814

3. D-glyceraldehyde-3-phosphate aldose-ketose-isomerase, EC 5.3.1.1
   glycerone phosphate ⇌ D-glyceraldehyde 3-phosphate  (intracellular)
   Genes: Thexy_0816

4. Sedoheptulose-7-phosphate:D-glyceraldehyde-3-phosphate glycolaldehyde transferase, EC 2.2.1.1
   sedoheptulose 7-phosphate(2-) + D-glyceraldehyde 3-phosphate ⇌ D-xylulose 5-phosphate(2-) + D-ribose 5-phosphate  (intracellular)
   Genes: Thexy_1462

5. D-ribose-5-phosphate aldose-ketose-isomerase, EC 5.3.1.20, 5.3.1.6
   D-ribulose 5-phosphate(2-) ⇌ D-ribose 5-phosphate  (intracellular)
   Genes: Thexy_2193

6. D-Ribulose-5-phosphate 3-epimerase, EC 5.1.3.1
   D-xylulose 5-phosphate(2-) ⇌ D-ribulose 5-phosphate(2-)  (intracellular)
   Genes: Thexy_1384

7. D-Fructose 6-phosphate:D-glyceraldehyde-3-phosphate glycolaldehyde transferase, EC 2.2.1.1
   D-xylulose 5-phosphate(2-) + D-erythrose 4-phosphate(2-) ⇌ D-glyceraldehyde 3-phosphate + beta-D-fructofuranose 6-phosphate(2-)  (intracellular)
   Genes: Thexy_1462

8. D-glyceraldehyde-3-phosphate:NADP+ oxidoreductase (phosphorylating), EC 1.2.1.13, 1.2.1.59
   H(+) + 3-phosphonato-D-glyceroyl phosphate(4-) + NADPH ⇌ NADP(+) + D-glyceraldehyde 3-phosphate + phosphate  (intracellular)
   Genes: Thexy_0814

9. D-Fructose-1,6-bisphosphate 1-phosphohydrolase, EC 3.1.3.11
   H2O + D-fructofuranose 1,6-bisphosphate(4-) ⇌ beta-D-fructofuranose 6-phosphate(2-) + phosphate  (intracellular)
   Genes: Thexy_0634 or Thexy_0959

10. (S)-malate:NAD+ oxidoreductase (decarboxylating), EC 1.1.1.38, 1.1.1.39, 1.1.1.40, 4.1.1.3
   NAD(+) + (S)-malate ⇌ NADH(2-) + CO(2) + pyruvate  (intracellular)
   Genes: Thexy_0297

11. ATP:oxaloacetate carboxy-lyase (transphosphorylating;phosphoenolpyruvate-forming), EC 4.1.1.49
   CO(2) + ADP + phosphoenolpyruvate ⇌ ATP + oxaloacetate  (intracellular)
   Genes: Thexy_0847

12. L-Aspartate:2-oxoglutarate aminotransferase, EC 2.6.1.1
   oxaloacetate + L-glutamate ⇌ 2-oxoglutarate + L-aspartate(1-)  (intracellular)
   Genes: Thexy_0848 or Thexy_1256

13. L-Alanine:2-oxoglutarate aminotransferase, EC 2.6.1.2
   pyruvate + L-glutamate ⇌ 2-oxoglutarate + L-alanine zwitterion  (intracellular)
   Genes: Thexy_1627 or Thexy_0848 or Thexy_1256

14. phosphate:oxaloacetate carboxy-lyase (adding phosphate;phosphoenolpyruvate-forming), EC 4.1.1.31
   H(+) + oxaloacetate + phosphate ⇌ CO(2) + H2O + phosphoenolpyruvate  (intracellular)
   Genes: Thexy_0847

15. ATP:pyruvate,phosphate phosphotransferase, EC 2.7.9.1
   pyruvate + ATP + phosphate ⇌ H(+) + diphosphate(3-) + AMP + phosphoenolpyruvate  (intracellular)
   Genes: Thexy_1492

16. Sedoheptulose 1,7-bisphosphate D-glyceraldehyde-3-phosphate-lyase, EC 4.1.2.-, 4.1.2.13
   D-erythrose 4-phosphate(2-) + glycerone phosphate ⇌ sedoheptulose 1,7-bisphosphate(4-)  (intracellular)
   Genes: Thexy_2204

17. ATP:3-phospho-D-glycerate 1-phosphotransferase, EC 2.7.2.3
   3-phosphonato-D-glyceroyl phosphate(4-) + ADP ⇌ 3-phospho-D-glycerate + ATP  (intracellular)
   Genes: Thexy_0815